PRPP Biosynthesis (SMP0431926)

Organism: Prevotella conceptionensis 9403948
Category: Metabolite Pathway / Metabolic
Propagated by homology from SMP0000926

Summary:
The biosynthesis of phosphoribosyl pyrophosphate begins as a product of the pentose phosphate and D-ribose 5-phosphate interaction. When catalyzed with a phosphopentomutase, the product is a ribose 1-phosphate. Ribose 1-phosphate can interact spontaneously with ATP resulting in a release of hydrogen ion, ADP and a ribose 1,5-biphosphate. Ribose 1,5-biphosphate is then phosphorylated through a ribose 1,5-bisphosphokinase resulting in the release of ADP and phosphoribosyl pyrophosphate. Phosphoribosyl pyrophosphate will then participate in the purine nucleotides de novo biosynthesis pathway. Alternatively pentose phosphate and D-ribose 5-phosphate's interaction can be phosphorylated through an ATP driven ribose-phosphate diphosphokinase resulting in a release of a hydrogen ion, an AMP and a phosphoribosyl pyrophosphate which will again participate in the purine nucleotides de novo biosynthesis pathway.